Organism: Mus musculus
Category: Metabolite Pathway / Metabolic
Propagated by homology from SMP0026001

Description
A triglyceride (TG, triacylglycerol, TAG, or triacylglyceride) is an ester derived from glycerol and three fatty acids. Triglycerides are the main constituents of body fat in humans and other animals, as well as vegetable fat. They are also present in the blood to enable the bidirectional transference of adipose fat and blood glucose from the liver, and are a major component of human skin oils (Wikipedia). De novo biosynthesis of triglycerides is also known as the phosphatidic acid pathway, and it is mainly associated with the liver and adipose tissue. All membrane-localized enzymes are coloured dark green in the image. First, dihydroxyacetone phosphate (or glycerone phosphate) from glycolysis is used by the cytosolic enzyme glycerol-3-phosphate dehydrogenase [NAD(+)] to synthesize sn-glycerol 3-phosphate. Second, the mitochondrial outer membrane enzyme glycerol-3-phosphate acyltransferase esterifies an acyl-group to the sn-1 position of sn-glycerol 3-phosphate to form 1-acyl-sn-glycerol 3-phosphate (lysophosphatidic acid or LPA). The next three steps are localized to the endoplasmic reticulum membrane. The enzyme 1-acyl-sn-glycerol-3-phosphate acyltransferase converts LPA into phosphatidic acid (1,2-diacyl-sn-glycerol 3-phosphate) by esterifying an acyl-group to the sn-2 position of the glycerol backbone. Next, magnesium-dependent phosphatidate phosphatase catalyzes the conversion of phosphatidic acid into diacylglycerol. Last, the enzyme diacylglycerol O-acyltransferase synthesizes triacylglycerol from diacylglycerol and a fatty acyl-CoA.

Proteins
Diacylglycerol O-acyltransferase 1 (Dgat1, Q9Z2A7); Glycerol-3-phosphate acyltransferase 1, mitochondrial (Gpam, Q61586); Phosphatidate phosphatase LPIN1 (Lpin1, Q91ZP3); 1-acyl-sn-glycerol-3-phosphate acyltransferase beta (Agpat2, Q8K3K7); Glycerol-3-phosphate dehydrogenase [NAD(+)], cytoplasmic (Gpd1, P13707)

Metabolites
Clupanodonoyl-CoA; Coenzyme A; DG(20:4(8Z,11Z,14Z,17Z)/20:5(5Z,8Z,11Z,14Z,17Z)/0:0); Dihydroxyacetone phosphate; Eicosapentaenoyl-CoA; Eicosatetraenoyl-CoA; Glycerol 3-phosphate; Hydrogen Ion; LPA(20:4(8Z,11Z,14Z,17Z)/0:0); NAD; NADH; PA(20:4(8Z,11Z,14Z,17Z)/20:5(5Z,8Z,11Z,14Z,17Z)); Phosphate; TG(20:4(8Z,11Z,14Z,17Z)/20:5(5Z,8Z,11Z,14Z,17Z)/22:5(7Z,10Z,13Z,16Z,19Z)); Water

Reactions and transport
1. NADH + Dihydroxyacetone phosphate + Hydrogen Ion => NAD + Glycerol 3-phosphate; catalyst: Glycerol-3-phosphate dehydrogenase [NAD(+)], cytoplasmic (Gpd1)
2. Eicosatetraenoyl-CoA + Glycerol 3-phosphate => Coenzyme A + LPA(20:4(8Z,11Z,14Z,17Z)/0:0); catalyst: Glycerol-3-phosphate acyltransferase 1, mitochondrial (Gpam)
3. Transport: LPA(20:4(8Z,11Z,14Z,17Z)/0:0) [Mitochondrial Outer Membrane] => LPA(20:4(8Z,11Z,14Z,17Z)/0:0) [Endoplasmic Reticulum Membrane]
4. Eicosapentaenoyl-CoA + LPA(20:4(8Z,11Z,14Z,17Z)/0:0) => Coenzyme A + PA(20:4(8Z,11Z,14Z,17Z)/20:5(5Z,8Z,11Z,14Z,17Z)); catalyst: 1-acyl-sn-glycerol-3-phosphate acyltransferase beta (Agpat2)
5. Water + PA(20:4(8Z,11Z,14Z,17Z)/20:5(5Z,8Z,11Z,14Z,17Z)) => DG(20:4(8Z,11Z,14Z,17Z)/20:5(5Z,8Z,11Z,14Z,17Z)/0:0) + Phosphate; catalyst: Phosphatidate phosphatase LPIN1 (Lpin1)
6. Clupanodonoyl-CoA + DG(20:4(8Z,11Z,14Z,17Z)/20:5(5Z,8Z,11Z,14Z,17Z)/0:0) => TG(20:4(8Z,11Z,14Z,17Z)/20:5(5Z,8Z,11Z,14Z,17Z)/22:5(7Z,10Z,13Z,16Z,19Z)) + Coenzyme A; catalyst: Diacylglycerol O-acyltransferase 1 (Dgat1)

Linked pathways
Glycolysis via Dihydroxyacetone phosphate

References
PMID 8944226, PMID 3027100, PMID 3755721, PMID 3015943, PMID 11792863, PMID 11138012, PMID 16141072

Pathway: De Novo Triacylglycerol Biosynthesis TG(20:4(8Z,11Z,14Z,17Z)/20:5(5Z,8Z,11Z,14Z,17Z)/22:5(7Z,10Z,13Z,16Z,19Z)) (SMP0068135, PW069145)